Valine, leucine and isoleucine degradation in an organism or community that the file does not name
Subsystem of AP024503 (sDiegoMart/coralme), a genome-scale metabolic model of an organism or community that the file does not name. It holds 9 reactions and 7 genes.
The model file names no subsystems; reactions are grouped by the subsystem or pathway that their identifiers have in BiGG, VMH, KEGG or MetaCyc, so a group may be only a fragment of its pathway.

- NAD+ + CoA + 4-Methyl-2-oxopentanoate => NADH + CO2 + Isovaleryl-CoA in the cytosol. 2-oxoisovalerate dehydrogenase (acylating; 4-methyl-2-oxopentaoate) (EC 1.2.1.-, 1.2.1.25, 1.2.4.4, 1.8.1.4, 2.3.1.168), encoded by G_PA14_35530 [PproGo58_24720] and G_PA14_35520 [PproGo58_24710] and G_PA14_35500 [PproGo58_24700] and G_PA14_35490 [PproGo58_24690]. Rhea 25177, 25178; KEGG R01651; MetaNetX MNXR102172.
- NAD+ + CoA + 3-Methyl-2-oxobutanoate => NADH + CO2 + Isobutyryl-CoA in the cytosol. 2-oxoisovalerate dehydrogenase (acylating; 3-methyl-2-oxobutanoate) (EC 1.2.1.25, 1.2.4.4, 1.8.1.4, 2.3.1.168), encoded by G_PA14_35530 [PproGo58_24720] and G_PA14_35520 [PproGo58_24710] and G_PA14_35500 [PproGo58_24700] and G_PA14_35490 [PproGo58_24690]. Rhea 13997, 13998; KEGG R01210; MetaNetX MNXR102173.
- NAD+ + CoA + (S)-3-Methyl-2-oxopentanoate => NADH + CO2 + 2-Methylbutanoyl-CoA in the cytosol. 2-oxoisovalerate dehydrogenase (acylating; 3-methyl-2-oxopentanoate) (EC 1.2.1.-, 1.2.1.25, 1.2.4.4, 1.8.1.4, 2.3.1.168), encoded by G_PA14_35530 [PproGo58_24720] and G_PA14_35520 [PproGo58_24710] and G_PA14_35500 [PproGo58_24700] and G_PA14_35490 [PproGo58_24690]. Rhea 30907, 30908; MetaNetX MNXR102174.
- H2O + Trans-2-Methylbut-2-enoyl-CoA <=> (S)-3-Hydroxy-2-methylbutyryl-CoA in the cytosol. 2 Methylprop 2 enoyl CoA  2 Methylbut 2 enoyl CoA (EC 4.2.1.17), no gene assigned. Rhea 31122, 31121; KEGG R04204; MetaNetX MNXR97894.
- NAD+ + (S)-3-Hydroxy-2-methylbutyryl-CoA <=> H+ + NADH + 2-Methyl-3-acetoacetyl-CoA in the cytosol. 3 hydroxyacyl CoA dehydrogenase  2 Methylacetoacetyl CoA (EC 1.1.1.178, 1.1.1.35), no gene assigned. Rhea 13284, 13283; KEGG R04203; MetaNetX MNXR100550.
- CoA + 2-Methyl-3-acetoacetyl-CoA => Acetyl-CoA + Propanoyl-CoA in the cytosol. 2-Methylacetyl-CoA thiolase (EC 2.3.1.16, 2.3.1.9), no gene assigned. Rhea 30722, 30720; KEGG R00927; MetaNetX MNXR95195.
- ATP + Bicarbonate + 3-Methylbut-2-enoyl-CoA => ADP + Phosphate + H+ + 3-Methylglutaconyl-CoA in the cytosol. Methylcrotonoyl-CoA carboxylase (EC 6.4.1.4), encoded by G_PA14_38460 [PproGo58_38160] and G_PA14_38480 [PproGo58_38180]. KEGG R04138; MetaNetX MNXR101411.
- H2O + 3-Methylglutaconyl-CoA => Hydroxymethylglutaryl CoA in the cytosol. Methylglutaconyl-CoA hydratase (EC 4.2.1.18), encoded by G_PA14_38470 [PproGo58_38170]. MetaNetX MNXR101513.
- H2O + 2-Methylprop-2-enoyl-CoA => (S)-3-Hydroxyisobutyryl-CoA in the cytosol. 3-hydroxyacyl-CoA dehydratase (3-hydroxyisobutyryl-CoA) (mitochondria) (EC 4.2.1.17), no gene assigned. Rhea 31177, 31176; KEGG R04224; MetaNetX MNXR138263.

Genes: G_PA14_35530, G_PA14_35520, G_PA14_35500, G_PA14_35490, G_PA14_38470, G_PA14_38460, G_PA14_38480